One subsystem of 278197.12 (emmamglass/ProbioticsAndWomensHealth), a genome-scale metabolic model of Pediococcus pentosaceus ATCC 25745: 3 reactions and 1 gene.
The model file names no subsystems; reactions are grouped by the subsystem or pathway that their identifiers have in BiGG, VMH, KEGG or MetaCyc, so a group may be only a fragment of its pathway.
The model names genes by KEGG entries, such as ppe:PEPE_0405. These are probably homologs, not this organism's own genes.

1. Acetolactate Synthase, EC 2.2.1.6
   Pyruvate + H+ + 2-Oxobutyrate <-> CO2 + 2-Aceto-2-hydroxybutanoate  (cytosol)
   Genes: ppe:PEPE_0405

2. (S)-2-acetolactate pyruvate-lyase (carboxylating), EC 2.2.1.6, 4.1.3.18
   2 Pyruvate + H+ -> CO2 + (2S)-2-hydroxy-2-methyl-3-oxobutanoate  (cytosol)
   Genes: ppe:PEPE_0405

3. L-Isoleucine:NAD+ oxidoreductase(deaminating), EC 1.4.1.9
   L-Isoleucine + H2O + NAD <-> 3MOP + NADH + NH3 + H+  (cytosol)

Subsystem: Valine, leucine and isoleucine biosynthesis